Butanoate metabolism in Latilactobacillus sakei subsp. carnosus DSM 15831
Subsystem of Lactobacillus sakei subsp. carnosus DSM 15831 (Tjmoutinho/Lactobacillus), a genome-scale metabolic model of Latilactobacillus sakei subsp. carnosus DSM 15831. It holds 3 reactions and 2 genes.
The model file names no subsystems; reactions are grouped by the subsystem or pathway that their identifiers have in BiGG, VMH, KEGG or MetaCyc, so a group may be only a fragment of its pathway.

- NAD + BDOH <=> NADH + H+ + ACTN in the cytosol. (R,R)-Butane-2,3-diol:NAD+ oxidoreductase (EC 1.1.1.4), encoded by 525363_._3_._peg_._135.
- ACTN <=> (S)-Acetoin in the cytosol. (R)-Acetoin racemase (EC 5.1.2.4), encoded by 525363_._3_._peg_._1181.
- NAD + ACTN <=> NADH + H+ + DTYL in the cytosol. Acetoin:NAD+ oxidoreductase (EC 1.1.1.-, 1.1.1.304, 1.1.1.5), encoded by 525363_._3_._peg_._135.